Pathway: Metabolic pathways - Dryobates pubescens (Downy woodpecker) (part 1 of 12)
KEGG pathway dpub01100
Organism: Dryobates pubescens (Downy woodpecker) (Eukaryotes > Animals > Birds > other Telluraves)
Genes are placed on KEGG's reference pathway by orthology. The organism may not use every step.
Class: Pathway map

Fatty acid biosynthesis, elongation (module M00083, complete in this genome):
(1) Acetyl-[acyl-carrier protein] + Malonyl-[acyl-carrier protein] <=> Acetoacetyl-[acp]. Acetyl-[acyl-carrier protein] + Malonyl-[acyl-carrier protein] <=> Acetoacetyl-[acp] + CO2 + Acyl-carrier protein (R04355, EC 2.3.1.179, 2.3.1.85). Catalysed by fatty acid synthase, animal type: FASN (104297888); 3-oxoacyl-[acyl-carrier-protein] synthase II: OXSM (104304673).
(2) Acetoacetyl-[acp] <=> (3R)-3-Hydroxybutanoyl-[acyl-carrier protein]. (3R)-3-Hydroxybutanoyl-[acyl-carrier protein] + NADP+ <=> Acetoacetyl-[acp] + NADPH + H+ (R04533, EC 2.3.1.85, 1.1.1.-). Catalysed by fatty acid synthase, animal type: FASN; carbonyl reductase 4 / 3-oxoacyl-[acyl-carrier protein] reductase beta subunit: CBR4 (104306718).
(3) (3R)-3-Hydroxybutanoyl-[acyl-carrier protein] <=> But-2-enoyl-[acyl-carrier protein]. (3R)-3-Hydroxybutanoyl-[acyl-carrier protein] <=> But-2-enoyl-[acyl-carrier protein] + H2O (R04428, EC 2.3.1.85). Catalysed by fatty acid synthase, animal type: FASN.
(4) But-2-enoyl-[acyl-carrier protein] <=> Butyryl-[acp]. Butyryl-[acp] + NADP+ <=> But-2-enoyl-[acyl-carrier protein] + NADPH + H+ (R04430, EC 2.3.1.85, 1.3.1.-). Catalysed by fatty acid synthase, animal type: FASN; mitochondrial enoyl-[acyl-carrier protein] reductase / trans-2-enoyl-CoA reductase: MECR (104309302).
(5) Butyryl-[acp] + Malonyl-[acyl-carrier protein] <=> 3-Oxohexanoyl-[acp]. Butyryl-[acp] + Malonyl-[acyl-carrier protein] <=> 3-Oxohexanoyl-[acp] + CO2 + Acyl-carrier protein (R04952, EC 2.3.1.179, 2.3.1.85). Catalysed by fatty acid synthase, animal type: FASN; 3-oxoacyl-[acyl-carrier-protein] synthase II: OXSM.
(6) 3-Oxohexanoyl-[acp] <=> (3R)-3-Hydroxyhexanoyl-[acyl-carrier protein]. (3R)-3-Hydroxyhexanoyl-[acyl-carrier protein] + NADP+ <=> 3-Oxohexanoyl-[acp] + NADPH + H+ (R04953, EC 2.3.1.85, 1.1.1.-). Catalysed by fatty acid synthase, animal type: FASN; carbonyl reductase 4 / 3-oxoacyl-[acyl-carrier protein] reductase beta subunit: CBR4.
(7) (3R)-3-Hydroxyhexanoyl-[acyl-carrier protein] <=> trans-Hex-2-enoyl-[acp]. (3R)-3-Hydroxyhexanoyl-[acyl-carrier protein] <=> trans-Hex-2-enoyl-[acp] + H2O (R04954, EC 2.3.1.85). Catalysed by fatty acid synthase, animal type: FASN.
(8) trans-Hex-2-enoyl-[acp] <=> Hexanoyl-[acp]. Hexanoyl-[acp] + NADP+ <=> trans-Hex-2-enoyl-[acp] + NADPH + H+ (R04956, EC 2.3.1.85, 1.3.1.-). Catalysed by fatty acid synthase, animal type: FASN; mitochondrial enoyl-[acyl-carrier protein] reductase / trans-2-enoyl-CoA reductase: MECR.
(9) Hexanoyl-[acp] + Malonyl-[acyl-carrier protein] <=> 3-Oxooctanoyl-[acp]. Hexanoyl-[acp] + Malonyl-[acyl-carrier protein] <=> 3-Oxooctanoyl-[acp] + CO2 + Acyl-carrier protein (R04957, EC 2.3.1.179, 2.3.1.85). Catalysed by fatty acid synthase, animal type: FASN; 3-oxoacyl-[acyl-carrier-protein] synthase II: OXSM.
(10) 3-Oxooctanoyl-[acp] <=> (3R)-3-Hydroxyoctanoyl-[acyl-carrier protein]. (3R)-3-Hydroxyoctanoyl-[acyl-carrier protein] + NADP+ <=> 3-Oxooctanoyl-[acp] + NADPH + H+ (R04536, EC 2.3.1.85, 1.1.1.-). Catalysed by fatty acid synthase, animal type: FASN; carbonyl reductase 4 / 3-oxoacyl-[acyl-carrier protein] reductase beta subunit: CBR4.
(11) (3R)-3-Hydroxyoctanoyl-[acyl-carrier protein] <=> trans-Oct-2-enoyl-[acp]. (3R)-3-Hydroxyoctanoyl-[acyl-carrier protein] <=> trans-Oct-2-enoyl-[acp] + H2O (R04537, EC 2.3.1.85). Catalysed by fatty acid synthase, animal type: FASN.
(12) trans-Oct-2-enoyl-[acp] <=> Octanoyl-[acp]. Octanoyl-[acp] + NADP+ <=> trans-Oct-2-enoyl-[acp] + NADPH + H+ (R04959, EC 2.3.1.85, 1.3.1.-). Catalysed by fatty acid synthase, animal type: FASN; mitochondrial enoyl-[acyl-carrier protein] reductase / trans-2-enoyl-CoA reductase: MECR.
(13) Octanoyl-[acp] + Malonyl-[acyl-carrier protein] <=> 3-Oxodecanoyl-[acp]. Octanoyl-[acp] + Malonyl-[acyl-carrier protein] <=> 3-Oxodecanoyl-[acp] + CO2 + Acyl-carrier protein (R04960, EC 2.3.1.179, 2.3.1.85). Catalysed by fatty acid synthase, animal type: FASN; 3-oxoacyl-[acyl-carrier-protein] synthase II: OXSM.
(14) 3-Oxodecanoyl-[acp] <=> (3R)-3-Hydroxydecanoyl-[acyl-carrier protein]. (3R)-3-Hydroxydecanoyl-[acyl-carrier protein] + NADP+ <=> 3-Oxodecanoyl-[acp] + NADPH (R04534, EC 2.3.1.85, 1.1.1.-). Catalysed by fatty acid synthase, animal type: FASN; carbonyl reductase 4 / 3-oxoacyl-[acyl-carrier protein] reductase beta subunit: CBR4.
(15) (3R)-3-Hydroxydecanoyl-[acyl-carrier protein] <=> trans-Dec-2-enoyl-[acp]. (3R)-3-Hydroxydecanoyl-[acyl-carrier protein] <=> trans-Dec-2-enoyl-[acp] + H2O (R04535, EC 2.3.1.85). Catalysed by fatty acid synthase, animal type: FASN.
(16) trans-Dec-2-enoyl-[acp] <=> Decanoyl-[acp]. Decanoyl-[acp] + NADP+ <=> trans-Dec-2-enoyl-[acp] + NADPH + H+ (R04962, EC 2.3.1.85, 1.3.1.-). Catalysed by fatty acid synthase, animal type: FASN; mitochondrial enoyl-[acyl-carrier protein] reductase / trans-2-enoyl-CoA reductase: MECR.
(17) Decanoyl-[acp] + Malonyl-[acyl-carrier protein] <=> 3-Oxododecanoyl-[acp]. Decanoyl-[acp] + Malonyl-[acyl-carrier protein] <=> 3-Oxododecanoyl-[acp] + CO2 + Acyl-carrier protein (R04963, EC 2.3.1.179, 2.3.1.85). Catalysed by fatty acid synthase, animal type: FASN; 3-oxoacyl-[acyl-carrier-protein] synthase II: OXSM.
(18) 3-Oxododecanoyl-[acp] <=> (3R)-3-Hydroxydodecanoyl-[acyl-carrier protein]. (3R)-3-Hydroxydodecanoyl-[acyl-carrier protein] + NADP+ <=> 3-Oxododecanoyl-[acp] + NADPH + H+ (R04964, EC 2.3.1.85, 1.1.1.-). Catalysed by fatty acid synthase, animal type: FASN; carbonyl reductase 4 / 3-oxoacyl-[acyl-carrier protein] reductase beta subunit: CBR4.
(19) (3R)-3-Hydroxydodecanoyl-[acyl-carrier protein] <=> trans-Dodec-2-enoyl-[acp]. (3R)-3-Hydroxydodecanoyl-[acyl-carrier protein] <=> trans-Dodec-2-enoyl-[acp] + H2O (R04965, EC 2.3.1.85). Catalysed by fatty acid synthase, animal type: FASN.
(20) trans-Dodec-2-enoyl-[acp] <=> Dodecanoyl-[acyl-carrier protein]. Dodecanoyl-[acyl-carrier protein] + NADP+ <=> trans-Dodec-2-enoyl-[acp] + NADPH + H+ (R04725, EC 2.3.1.85, 1.3.1.-). Catalysed by fatty acid synthase, animal type: FASN; mitochondrial enoyl-[acyl-carrier protein] reductase / trans-2-enoyl-CoA reductase: MECR.
(21) Dodecanoyl-[acyl-carrier protein] + Malonyl-[acyl-carrier protein] <=> 3-Oxotetradecanoyl-[acp]. Dodecanoyl-[acyl-carrier protein] + Malonyl-[acyl-carrier protein] <=> 3-Oxotetradecanoyl-[acp] + CO2 + Acyl-carrier protein (R04726, EC 2.3.1.179, 2.3.1.85). Catalysed by fatty acid synthase, animal type: FASN; 3-oxoacyl-[acyl-carrier-protein] synthase II: OXSM.
(22) 3-Oxotetradecanoyl-[acp] <=> (3R)-3-Hydroxytetradecanoyl-[acyl-carrier protein]. (3R)-3-Hydroxytetradecanoyl-[acyl-carrier protein] + NADP+ <=> 3-Oxotetradecanoyl-[acp] + NADPH + H+ (R04566, EC 2.3.1.85, 1.1.1.-). Catalysed by fatty acid synthase, animal type: FASN; carbonyl reductase 4 / 3-oxoacyl-[acyl-carrier protein] reductase beta subunit: CBR4.
(23) (3R)-3-Hydroxytetradecanoyl-[acyl-carrier protein] <=> trans-Tetradec-2-enoyl-[acp]. (3R)-3-Hydroxytetradecanoyl-[acyl-carrier protein] <=> trans-Tetradec-2-enoyl-[acp] + H2O (R04568, EC 2.3.1.85). Catalysed by fatty acid synthase, animal type: FASN.
(24) trans-Tetradec-2-enoyl-[acp] <=> Tetradecanoyl-[acp]. Tetradecanoyl-[acp] + NADP+ <=> trans-Tetradec-2-enoyl-[acp] + NADPH + H+ (R04967, EC 2.3.1.85, 1.3.1.-). Catalysed by fatty acid synthase, animal type: FASN; mitochondrial enoyl-[acyl-carrier protein] reductase / trans-2-enoyl-CoA reductase: MECR.
(25) Tetradecanoyl-[acp] + Malonyl-[acyl-carrier protein] <=> 3-Oxohexadecanoyl-[acp]. Tetradecanoyl-[acp] + Malonyl-[acyl-carrier protein] <=> 3-Oxohexadecanoyl-[acp] + CO2 + Acyl-carrier protein (R04968, EC 2.3.1.179, 2.3.1.85). Catalysed by fatty acid synthase, animal type: FASN; 3-oxoacyl-[acyl-carrier-protein] synthase II: OXSM.
(26) 3-Oxohexadecanoyl-[acp] <=> (3R)-3-Hydroxypalmitoyl-[acyl-carrier protein]. (3R)-3-Hydroxypalmitoyl-[acyl-carrier protein] + NADP+ <=> 3-Oxohexadecanoyl-[acp] + NADPH + H+ (R04543, EC 2.3.1.85, 1.1.1.-). Catalysed by fatty acid synthase, animal type: FASN; carbonyl reductase 4 / 3-oxoacyl-[acyl-carrier protein] reductase beta subunit: CBR4.
(27) (3R)-3-Hydroxypalmitoyl-[acyl-carrier protein] <=> trans-Hexadec-2-enoyl-[acp]. (3R)-3-Hydroxypalmitoyl-[acyl-carrier protein] <=> trans-Hexadec-2-enoyl-[acp] + H2O (R04544, EC 2.3.1.85). Catalysed by fatty acid synthase, animal type: FASN.
(28) trans-Hexadec-2-enoyl-[acp] <=> Hexadecanoyl-[acp]. Hexadecanoyl-[acp] + NADP+ <=> trans-Hexadec-2-enoyl-[acp] + NADPH + H+ (R04970, EC 2.3.1.85, 1.3.1.-). Catalysed by fatty acid synthase, animal type: FASN; mitochondrial enoyl-[acyl-carrier protein] reductase / trans-2-enoyl-CoA reductase: MECR.

beta-Oxidation (module M00087, complete in this genome):
(1) Palmitoyl-CoA <=> trans-Hexadec-2-enoyl-CoA. Palmitoyl-CoA + FAD <=> trans-Hexadec-2-enoyl-CoA + FADH2 (R01279, EC 1.3.3.6, 1.3.8.7, 1.3.8.8). Catalysed by acyl-CoA oxidase: ACOX1 (104298018), ACOX3 (104307934); acyl-CoA dehydrogenase: ACADM (104309388); long-chain-acyl-CoA dehydrogenase: ACADL (104298416).
(2) trans-Hexadec-2-enoyl-CoA <=> (S)-3-Hydroxyhexadecanoyl-CoA. (S)-3-Hydroxyhexadecanoyl-CoA <=> trans-Hexadec-2-enoyl-CoA + H2O (R04738, EC 4.2.1.17). Catalysed by enoyl-CoA hydratase / 3-hydroxyacyl-CoA dehydrogenase / 3,2-trans-enoyl-CoA isomerase: EHHADH (104305530); enoyl-CoA hydratase / long-chain 3-hydroxyacyl-CoA dehydrogenase: HADHA (104304364).
(3) (S)-3-Hydroxyhexadecanoyl-CoA <=> 3-Oxopalmitoyl-CoA. (S)-3-Hydroxyhexadecanoyl-CoA + NAD+ <=> 3-Oxopalmitoyl-CoA + NADH + H+ (R04737, EC 1.1.1.211, 1.1.1.35). Catalysed by 3-hydroxyacyl-CoA dehydrogenase: HADH (104301798); enoyl-CoA hydratase / 3-hydroxyacyl-CoA dehydrogenase / 3,2-trans-enoyl-CoA isomerase: EHHADH; enoyl-CoA hydratase / long-chain 3-hydroxyacyl-CoA dehydrogenase: HADHA.
(4) 3-Oxopalmitoyl-CoA <=> Tetradecanoyl-CoA + Acetyl-CoA. Tetradecanoyl-CoA + Acetyl-CoA <=> CoA + 3-Oxopalmitoyl-CoA (R03991, EC 2.3.1.16). Catalysed by acetyl-CoA acyltransferase: HADHB (104304357); acetyl-CoA acyltransferase 1: ACAA1 (104298978).
(5) Tetradecanoyl-CoA <=> trans-Tetradec-2-enoyl-CoA. Tetradecanoyl-CoA + FAD <=> trans-Tetradec-2-enoyl-CoA + FADH2 (R03990, EC 1.3.3.6, 1.3.8.7, 1.3.8.8). Catalysed by acyl-CoA oxidase: ACOX1, ACOX3; acyl-CoA dehydrogenase: ACADM; long-chain-acyl-CoA dehydrogenase: ACADL.
(6) trans-Tetradec-2-enoyl-CoA <=> (S)-3-Hydroxytetradecanoyl-CoA. (S)-3-Hydroxytetradecanoyl-CoA <=> trans-Tetradec-2-enoyl-CoA + H2O (R04740, EC 4.2.1.17). Catalysed by enoyl-CoA hydratase / 3-hydroxyacyl-CoA dehydrogenase / 3,2-trans-enoyl-CoA isomerase: EHHADH; enoyl-CoA hydratase / long-chain 3-hydroxyacyl-CoA dehydrogenase: HADHA.
(7) (S)-3-Hydroxytetradecanoyl-CoA <=> 3-Oxotetradecanoyl-CoA. (S)-3-Hydroxytetradecanoyl-CoA + NAD+ <=> 3-Oxotetradecanoyl-CoA + NADH (R04739, EC 1.1.1.211, 1.1.1.35). Catalysed by 3-hydroxyacyl-CoA dehydrogenase: HADH; enoyl-CoA hydratase / 3-hydroxyacyl-CoA dehydrogenase / 3,2-trans-enoyl-CoA isomerase: EHHADH; enoyl-CoA hydratase / long-chain 3-hydroxyacyl-CoA dehydrogenase: HADHA.
(8) 3-Oxotetradecanoyl-CoA <=> Lauroyl-CoA + Acetyl-CoA. Lauroyl-CoA + Acetyl-CoA <=> CoA + 3-Oxotetradecanoyl-CoA (R03858, EC 2.3.1.16). Catalysed by acetyl-CoA acyltransferase: HADHB; acetyl-CoA acyltransferase 1: ACAA1.
(9) Lauroyl-CoA <=> 2-trans-Dodecenoyl-CoA. Lauroyl-CoA + FAD <=> 2-trans-Dodecenoyl-CoA + FADH2 (R03857, EC 1.3.3.6, 1.3.8.7, 1.3.8.8). Catalysed by acyl-CoA oxidase: ACOX1, ACOX3; acyl-CoA dehydrogenase: ACADM; long-chain-acyl-CoA dehydrogenase: ACADL.
(10) 2-trans-Dodecenoyl-CoA <=> (S)-3-Hydroxydodecanoyl-CoA. (S)-3-Hydroxydodecanoyl-CoA <=> 2-trans-Dodecenoyl-CoA + H2O (R04170, EC 4.2.1.17). Catalysed by enoyl-CoA hydratase / 3-hydroxyacyl-CoA dehydrogenase / 3,2-trans-enoyl-CoA isomerase: EHHADH; enoyl-CoA hydratase / long-chain 3-hydroxyacyl-CoA dehydrogenase: HADHA.
(11) (S)-3-Hydroxydodecanoyl-CoA <=> 3-Oxododecanoyl-CoA. (S)-3-Hydroxydodecanoyl-CoA + NAD+ <=> 3-Oxododecanoyl-CoA + NADH + H+ (R04741, EC 1.1.1.211, 1.1.1.35). Catalysed by 3-hydroxyacyl-CoA dehydrogenase: HADH; enoyl-CoA hydratase / 3-hydroxyacyl-CoA dehydrogenase / 3,2-trans-enoyl-CoA isomerase: EHHADH; enoyl-CoA hydratase / long-chain 3-hydroxyacyl-CoA dehydrogenase: HADHA.
(12) 3-Oxododecanoyl-CoA <=> Decanoyl-CoA + Acetyl-CoA. Decanoyl-CoA + Acetyl-CoA <=> CoA + 3-Oxododecanoyl-CoA (R04742, EC 2.3.1.16). Catalysed by acetyl-CoA acyltransferase: HADHB; acetyl-CoA acyltransferase 1: ACAA1.
(13) Decanoyl-CoA <=> trans-Dec-2-enoyl-CoA. Decanoyl-CoA + FAD <=> trans-Dec-2-enoyl-CoA + FADH2 (R04754, EC 1.3.3.6, 1.3.8.7, 1.3.8.8). Catalysed by acyl-CoA oxidase: ACOX1, ACOX3; acyl-CoA dehydrogenase: ACADM; long-chain-acyl-CoA dehydrogenase: ACADL.
(14) trans-Dec-2-enoyl-CoA <=> (S)-Hydroxydecanoyl-CoA. (S)-Hydroxydecanoyl-CoA <=> trans-Dec-2-enoyl-CoA + H2O (R04744, EC 4.2.1.17). Catalysed by enoyl-CoA hydratase / 3-hydroxyacyl-CoA dehydrogenase / 3,2-trans-enoyl-CoA isomerase: EHHADH; enoyl-CoA hydratase / long-chain 3-hydroxyacyl-CoA dehydrogenase: HADHA.
(15) (S)-Hydroxydecanoyl-CoA <=> 3-Oxodecanoyl-CoA. (S)-Hydroxydecanoyl-CoA + NAD+ <=> 3-Oxodecanoyl-CoA + NADH + H+ (R04743, EC 1.1.1.211, 1.1.1.35). Catalysed by 3-hydroxyacyl-CoA dehydrogenase: HADH; enoyl-CoA hydratase / 3-hydroxyacyl-CoA dehydrogenase / 3,2-trans-enoyl-CoA isomerase: EHHADH; enoyl-CoA hydratase / long-chain 3-hydroxyacyl-CoA dehydrogenase: HADHA.
(16) 3-Oxodecanoyl-CoA <=> Octanoyl-CoA + Acetyl-CoA. Octanoyl-CoA + Acetyl-CoA <=> CoA + 3-Oxodecanoyl-CoA (R03778, EC 2.3.1.16). Catalysed by acetyl-CoA acyltransferase: HADHB; acetyl-CoA acyltransferase 1: ACAA1.
(17) Octanoyl-CoA <=> trans-Oct-2-enoyl-CoA. Octanoyl-CoA + FAD <=> trans-Oct-2-enoyl-CoA + FADH2 (R03777, EC 1.3.3.6, 1.3.8.7, 1.3.8.8). Catalysed by acyl-CoA oxidase: ACOX1, ACOX3; acyl-CoA dehydrogenase: ACADM; long-chain-acyl-CoA dehydrogenase: ACADL.
(18) trans-Oct-2-enoyl-CoA <=> (S)-3-Hydroxyoctanoyl-CoA. (S)-3-Hydroxyoctanoyl-CoA <=> trans-Oct-2-enoyl-CoA + H2O (R04746, EC 4.2.1.17). Catalysed by enoyl-CoA hydratase / 3-hydroxyacyl-CoA dehydrogenase / 3,2-trans-enoyl-CoA isomerase: EHHADH; enoyl-CoA hydratase / long-chain 3-hydroxyacyl-CoA dehydrogenase: HADHA.
(19) (S)-3-Hydroxyoctanoyl-CoA <=> 3-Oxooctanoyl-CoA. (S)-3-Hydroxyoctanoyl-CoA + NAD+ <=> 3-Oxooctanoyl-CoA + NADH + H+ (R04745, EC 1.1.1.211, 1.1.1.35). Catalysed by 3-hydroxyacyl-CoA dehydrogenase: HADH; enoyl-CoA hydratase / 3-hydroxyacyl-CoA dehydrogenase / 3,2-trans-enoyl-CoA isomerase: EHHADH; enoyl-CoA hydratase / long-chain 3-hydroxyacyl-CoA dehydrogenase: HADHA.
(20) 3-Oxooctanoyl-CoA <=> Hexanoyl-CoA + Acetyl-CoA. Hexanoyl-CoA + Acetyl-CoA <=> CoA + 3-Oxooctanoyl-CoA (R04747, EC 2.3.1.16). Catalysed by acetyl-CoA acyltransferase: HADHB; acetyl-CoA acyltransferase 1: ACAA1.
(21) Hexanoyl-CoA <=> trans-Hex-2-enoyl-CoA. Hexanoyl-CoA + FAD <=> trans-Hex-2-enoyl-CoA + FADH2 (R04751, EC 1.3.3.6, 1.3.8.1, 1.3.8.5, 1.3.8.7, 1.3.8.8). Catalysed by acyl-CoA oxidase: ACOX1, ACOX3; butyryl-CoA dehydrogenase: ACADS (104309051); acyl-CoA dehydrogenase: ACADM; long-chain-acyl-CoA dehydrogenase: ACADL; short-chain 2-methylacyl-CoA dehydrogenase: ACADSB (104309153).
(22) trans-Hex-2-enoyl-CoA <=> (S)-Hydroxyhexanoyl-CoA. (S)-Hydroxyhexanoyl-CoA <=> trans-Hex-2-enoyl-CoA + H2O (R04749, EC 4.2.1.17). Catalysed by enoyl-CoA hydratase / 3-hydroxyacyl-CoA dehydrogenase / 3,2-trans-enoyl-CoA isomerase: EHHADH; enoyl-CoA hydratase / long-chain 3-hydroxyacyl-CoA dehydrogenase: HADHA.
(23) (S)-Hydroxyhexanoyl-CoA <=> 3-Oxohexanoyl-CoA. (S)-Hydroxyhexanoyl-CoA + NAD+ <=> 3-Oxohexanoyl-CoA + NADH + H+ (R04748, EC 1.1.1.211, 1.1.1.35). Catalysed by 3-hydroxyacyl-CoA dehydrogenase: HADH; enoyl-CoA hydratase / 3-hydroxyacyl-CoA dehydrogenase / 3,2-trans-enoyl-CoA isomerase: EHHADH; enoyl-CoA hydratase / long-chain 3-hydroxyacyl-CoA dehydrogenase: HADHA.
(24) 3-Oxohexanoyl-CoA <=> Butanoyl-CoA + Acetyl-CoA. Acetyl-CoA + Butanoyl-CoA <=> CoA + 3-Oxohexanoyl-CoA (R01177, EC 2.3.1.16, 2.3.1.9). Catalysed by acetyl-CoA C-acetyltransferase: ACAT1 (104306319), ACAT2 (104307718); acetyl-CoA acyltransferase: HADHB; acetyl-CoA acyltransferase 1: ACAA1.
(25) Butanoyl-CoA <=> Crotonoyl-CoA. Butanoyl-CoA + FAD <=> FADH2 + Crotonoyl-CoA (R01175, EC 1.3.3.6, 1.3.8.1, 1.3.8.7). Catalysed by acyl-CoA oxidase: ACOX1, ACOX3; butyryl-CoA dehydrogenase: ACADS; acyl-CoA dehydrogenase: ACADM; short-chain 2-methylacyl-CoA dehydrogenase: ACADSB.
(26) Crotonoyl-CoA <=> (S)-3-Hydroxybutanoyl-CoA. (S)-3-Hydroxybutanoyl-CoA <=> Crotonoyl-CoA + H2O (R03026, EC 4.2.1.17). Catalysed by enoyl-CoA hydratase / 3-hydroxyacyl-CoA dehydrogenase / 3,2-trans-enoyl-CoA isomerase: EHHADH; enoyl-CoA hydratase / long-chain 3-hydroxyacyl-CoA dehydrogenase: HADHA.
(27) (S)-3-Hydroxybutanoyl-CoA <=> Acetoacetyl-CoA. (S)-3-Hydroxybutanoyl-CoA + NAD+ <=> Acetoacetyl-CoA + NADH + H+ (R01975, EC 1.1.1.35). Catalysed by 3-hydroxyacyl-CoA dehydrogenase: HADH; enoyl-CoA hydratase / 3-hydroxyacyl-CoA dehydrogenase / 3,2-trans-enoyl-CoA isomerase: EHHADH.
(28) Acetoacetyl-CoA <=> Acetyl-CoA. 2 Acetyl-CoA <=> CoA + Acetoacetyl-CoA (R00238, EC 2.3.1.16, 2.3.1.9). Catalysed by acetyl-CoA C-acetyltransferase: ACAT1, ACAT2; acetyl-CoA acyltransferase: HADHB; acetyl-CoA acyltransferase 1: ACAA1.

Fatty acid elongation in mitochondria (module M00085, complete in this genome):
(1) Acyl-CoA + Acetyl-CoA => 3-Oxoacyl-CoA. Acyl-CoA + Acetyl-CoA <=> CoA + 3-Oxoacyl-CoA (R00391, EC 2.3.1.16). Catalysed by acetyl-CoA acyltransferase: HADHB.
(2) 3-Oxoacyl-CoA => (3S)-3-Hydroxyacyl-CoA. (3S)-3-Hydroxyacyl-CoA + NAD+ <=> 3-Oxoacyl-CoA + NADH + H+ (R01778, EC 1.1.1.211, 1.1.1.35). Catalysed by 3-hydroxyacyl-CoA dehydrogenase: HADH; enoyl-CoA hydratase / long-chain 3-hydroxyacyl-CoA dehydrogenase: HADHA.
(3) (3S)-3-Hydroxyacyl-CoA => trans-2,3-Dehydroacyl-CoA. (3S)-3-Hydroxyacyl-CoA <=> trans-2,3-Dehydroacyl-CoA + H2O (R02685, EC 4.2.1.17). Catalysed by enoyl-CoA hydratase / long-chain 3-hydroxyacyl-CoA dehydrogenase: HADHA.
(4) trans-2,3-Dehydroacyl-CoA => Acyl-CoA. Acyl-CoA + NADP+ <=> trans-2,3-Dehydroacyl-CoA + NADPH + H+ (R07162, EC 1.3.1.38). Catalysed by mitochondrial enoyl-[acyl-carrier protein] reductase / trans-2-enoyl-CoA reductase: MECR.
(5) From the substrate of step 1: Butanoyl-CoA + Acetyl-CoA <=> 3-Oxohexanoyl-CoA. Reaction R01177 (ACAT1, ACAT2, HADHB, ACAA1), as in step 24 of module M00087.
(6) 3-Oxohexanoyl-CoA <=> (S)-Hydroxyhexanoyl-CoA. Reaction R04748 (HADH, EHHADH, HADHA), as in step 23 of module M00087.
(7) (S)-Hydroxyhexanoyl-CoA <=> trans-Hex-2-enoyl-CoA. Reaction R04749 (EHHADH, HADHA), as in step 22 of module M00087.
(8) trans-Hex-2-enoyl-CoA <=> Hexanoyl-CoA. trans-Hex-2-enoyl-CoA + NADPH + H+ <=> Hexanoyl-CoA + NADP+ (R06985, EC 1.3.1.38). Catalysed by mitochondrial enoyl-[acyl-carrier protein] reductase / trans-2-enoyl-CoA reductase: MECR.
(9) Hexanoyl-CoA + Acetyl-CoA <=> 3-Oxooctanoyl-CoA. Reaction R04747 (HADHB, ACAA1), as in step 20 of module M00087.
(10) 3-Oxooctanoyl-CoA <=> (S)-3-Hydroxyoctanoyl-CoA. Reaction R04745 (HADH, EHHADH, HADHA), as in step 19 of module M00087.
(11) (S)-3-Hydroxyoctanoyl-CoA <=> trans-Oct-2-enoyl-CoA. Reaction R04746 (EHHADH, HADHA), as in step 18 of module M00087.
(12) trans-Oct-2-enoyl-CoA <=> Octanoyl-CoA. Octanoyl-CoA + NADP+ <=> trans-Oct-2-enoyl-CoA + NADPH + H+ (R03776, EC 1.3.1.38). Catalysed by mitochondrial enoyl-[acyl-carrier protein] reductase / trans-2-enoyl-CoA reductase: MECR.
(13) Octanoyl-CoA + Acetyl-CoA <=> 3-Oxodecanoyl-CoA. Reaction R03778 (HADHB, ACAA1), as in step 16 of module M00087.
(14) 3-Oxodecanoyl-CoA <=> (S)-Hydroxydecanoyl-CoA. Reaction R04743 (HADH, EHHADH, HADHA), as in step 15 of module M00087.
(15) (S)-Hydroxydecanoyl-CoA <=> trans-Dec-2-enoyl-CoA. Reaction R04744 (EHHADH, HADHA), as in step 14 of module M00087.
(16) trans-Dec-2-enoyl-CoA <=> Decanoyl-CoA. Decanoyl-CoA + NADP+ <=> trans-Dec-2-enoyl-CoA + NADPH + H+ (R04753, EC 1.3.1.38). Catalysed by mitochondrial enoyl-[acyl-carrier protein] reductase / trans-2-enoyl-CoA reductase: MECR.
(17) Decanoyl-CoA + Acetyl-CoA <=> 3-Oxododecanoyl-CoA. Reaction R04742 (HADHB, ACAA1), as in step 12 of module M00087.
(18) 3-Oxododecanoyl-CoA <=> (S)-3-Hydroxydodecanoyl-CoA. Reaction R04741 (HADH, EHHADH, HADHA), as in step 11 of module M00087.
(19) (S)-3-Hydroxydodecanoyl-CoA <=> 2-trans-Dodecenoyl-CoA. Reaction R04170 (EHHADH, HADHA), as in step 10 of module M00087.
(20) 2-trans-Dodecenoyl-CoA <=> Lauroyl-CoA. Lauroyl-CoA + NADP+ <=> 2-trans-Dodecenoyl-CoA + NADPH + H+ (R03856, EC 1.3.1.38). Catalysed by mitochondrial enoyl-[acyl-carrier protein] reductase / trans-2-enoyl-CoA reductase: MECR.
(21) Lauroyl-CoA + Acetyl-CoA <=> 3-Oxotetradecanoyl-CoA. Reaction R03858 (HADHB, ACAA1), as in step 8 of module M00087.
(22) 3-Oxotetradecanoyl-CoA <=> (S)-3-Hydroxytetradecanoyl-CoA. Reaction R04739 (HADH, EHHADH, HADHA), as in step 7 of module M00087.
(23) (S)-3-Hydroxytetradecanoyl-CoA <=> trans-Tetradec-2-enoyl-CoA. Reaction R04740 (EHHADH, HADHA), as in step 6 of module M00087.
(24) trans-Tetradec-2-enoyl-CoA <=> Tetradecanoyl-CoA. Tetradecanoyl-CoA + NADP+ <=> trans-Tetradec-2-enoyl-CoA + NADPH + H+ (R03989, EC 1.3.1.38). Catalysed by mitochondrial enoyl-[acyl-carrier protein] reductase / trans-2-enoyl-CoA reductase: MECR.
(25) Tetradecanoyl-CoA + Acetyl-CoA <=> 3-Oxopalmitoyl-CoA. Reaction R03991 (HADHB, ACAA1), as in step 4 of module M00087.
(26) 3-Oxopalmitoyl-CoA <=> (S)-3-Hydroxyhexadecanoyl-CoA. Reaction R04737 (HADH, EHHADH, HADHA), as in step 3 of module M00087.
(27) (S)-3-Hydroxyhexadecanoyl-CoA <=> trans-Hexadec-2-enoyl-CoA. Reaction R04738 (EHHADH, HADHA), as in step 2 of module M00087.
(28) trans-Hexadec-2-enoyl-CoA <=> Palmitoyl-CoA. Palmitoyl-CoA + NADP+ <=> trans-Hexadec-2-enoyl-CoA + NADPH + H+ (R01278, EC 1.3.1.38). Catalysed by mitochondrial enoyl-[acyl-carrier protein] reductase / trans-2-enoyl-CoA reductase: MECR.

Glycolysis (Embden-Meyerhof pathway), glucose => pyruvate (module M00001, complete in this genome):
(1) alpha-D-Glucose <=> alpha-D-Glucose 6-phosphate. ATP + alpha-D-Glucose <=> ADP + alpha-D-Glucose 6-phosphate (R01786, EC 2.7.1.1, 2.7.1.2). Catalysed by hexokinase: HK1 (104298688), HKDC1 (104298689), HK3 (104303992), HK2 (104309449); glucokinase: GCK (104305272). Alternatively: alpha-D-Glucose + ADP <=> alpha-D-Glucose 6-phosphate + AMP (R09085, EC 2.7.1.147). Catalysed by ADP-dependent glucokinase: ADPGK (104306071).
(2) alpha-D-Glucose 6-phosphate <=> D-Fructose 6-phosphate (R13199, EC 5.3.1.9). Catalysed by glucose-6-phosphate isomerase: GPI (104302260).
(3) D-Fructose 6-phosphate <=> D-Fructose 1,6-bisphosphate. ATP + D-Fructose 6-phosphate <=> ADP + D-Fructose 1,6-bisphosphate (R00756, EC 2.7.1.11). Catalysed by 6-phosphofructokinase 1: PFKP (104297056), PFKL (104302394).
(4) D-Fructose 1,6-bisphosphate <=> Glycerone phosphate + D-Glyceraldehyde 3-phosphate (R01068, EC 4.1.2.13). Catalysed by fructose-bisphosphate aldolase, class I: ALDOC (104302768), ALDOB (104304804).
(5) Glycerone phosphate <=> D-Glyceraldehyde 3-phosphate. D-Glyceraldehyde 3-phosphate <=> Glycerone phosphate (R01015, EC 5.3.1.1). Catalysed by triosephosphate isomerase (TIM): TPI1 (104299451).
(6) D-Glyceraldehyde 3-phosphate <=> 3-Phospho-D-glyceroyl phosphate. D-Glyceraldehyde 3-phosphate + Orthophosphate + NAD+ <=> 3-Phospho-D-glyceroyl phosphate + NADH + H+ (R01061, EC 1.2.1.12). Catalysed by glyceraldehyde 3-phosphate dehydrogenase (phosphorylating): GAPDH (104299496).
(7) 3-Phospho-D-glyceroyl phosphate <=> 3-Phospho-D-glycerate. ATP + 3-Phospho-D-glycerate <=> ADP + 3-Phospho-D-glyceroyl phosphate (R01512, EC 2.7.2.3). Catalysed by phosphoglycerate kinase: PGK1 (104300141).
(8) 3-Phospho-D-glycerate <=> 2-Phospho-D-glycerate. 2-Phospho-D-glycerate <=> 3-Phospho-D-glycerate (R01518, EC 5.4.2.11). Catalysed by 2,3-bisphosphoglycerate-dependent phosphoglycerate mutase: PGAM1 (104307149); bisphosphoglycerate/phosphoglycerate mutase: BPGM (104304682).
(9) 2-Phospho-D-glycerate <=> Phosphoenolpyruvate. 2-Phospho-D-glycerate <=> Phosphoenolpyruvate + H2O (R00658, EC 4.2.1.11). Catalysed by enolase 1/2/3: ENO2 (104299452), ENO1 (104305865); enolase 4: ENO4 (104299175).
(10) Phosphoenolpyruvate <=> Pyruvate. ATP + Pyruvate <=> ADP + Phosphoenolpyruvate (R00200, EC 2.7.1.40). Catalysed by pyruvate kinase: PKM (104297178).

Gluconeogenesis, oxaloacetate => fructose-6P (module M00003, complete in this genome):
(1) Oxaloacetate <=> Phosphoenolpyruvate. GTP + Oxaloacetate <=> GDP + Phosphoenolpyruvate + CO2 (R00431, EC 4.1.1.32). Catalysed by phosphoenolpyruvate carboxykinase (GTP): PCK1 (104302647). Alternatively: ITP + Oxaloacetate <=> IDP + Phosphoenolpyruvate + CO2 (R00726, EC 4.1.1.32). Catalysed by phosphoenolpyruvate carboxykinase (GTP): PCK1.
(2) Phosphoenolpyruvate <=> 2-Phospho-D-glycerate. Reaction R00658 (ENO2, ENO1, ENO4), as in step 9 of module M00001.
(3) 2-Phospho-D-glycerate <=> 3-Phospho-D-glycerate. Reaction R01518 (PGAM1, BPGM), as in step 8 of module M00001.
(4) 3-Phospho-D-glycerate <=> 3-Phospho-D-glyceroyl phosphate. Reaction R01512 (PGK1), as in step 7 of module M00001.
(5) 3-Phospho-D-glyceroyl phosphate <=> D-Glyceraldehyde 3-phosphate. Reaction R01061 (GAPDH), as in step 6 of module M00001.
(6) D-Glyceraldehyde 3-phosphate <=> Glycerone phosphate. Reaction R01015 (TPI1), as in step 5 of module M00001.
(7) Glycerone phosphate + D-Glyceraldehyde 3-phosphate <=> D-Fructose 1,6-bisphosphate. Reaction R01068 (ALDOC, ALDOB), as in step 4 of module M00001.
(8) D-Fructose 1,6-bisphosphate <=> D-Fructose 6-phosphate. D-Fructose 1,6-bisphosphate + H2O <=> D-Fructose 6-phosphate + Orthophosphate (R00762, EC 3.1.3.11). Catalysed by fructose-1,6-bisphosphatase I: 104298784, 104298793.

N-glycan biosynthesis, complex type (module M00075, complete in this genome):
(1) (GlcNAc)3 (Man)5 (Asn)1 <=> (GlcNAc)3 (Man)3 (Asn)1. G00013 + 2 H2O <=> G00014 + 2 alpha-D-Mannose (R05984, EC 3.2.1.114). Catalysed by alpha-mannosidase II: MAN2A2 (104297367), MAN2A1 (104306042).
(2) (GlcNAc)3 (Man)3 (Asn)1 <=> (GlcNAc)4 (Man)3 (Asn)1. UDP-N-acetyl-D-glucosamine + G00014 <=> UDP + G00015 (R05985, EC 2.4.1.143). Catalysed by alpha-1,6-mannosyl-glycoprotein beta-1,2-N-acetylglucosaminyltransferase: MGAT2 (104299368).
(3) (GlcNAc)4 (Man)3 (Asn)1 <=> (GlcNAc)5 (Man)3 (Asn)1. UDP-N-acetyl-D-glucosamine + G00015 <=> UDP + G00019 (R05986, EC 2.4.1.144). Catalysed by beta-1,4-mannosyl-glycoprotein beta-1,4-N-acetylglucosaminyltransferase: MGAT3 (104302013).
(4) From the product of step 2: (GlcNAc)4 (Man)3 (Asn)1 <=> (GlcNAc)5 (Man)3 (Asn)1. UDP-N-acetyl-D-glucosamine + G00015 <=> UDP + G00020 (R05987, EC 2.4.1.145). Catalysed by alpha-1,3-mannosylglycoprotein beta-1,4-N-acetylglucosaminyltransferase A/B: MGAT4B (104296170), MGAT4D (104296875), MGAT4A (104302526).
(5) (GlcNAc)5 (Man)3 (Asn)1 <=> (GlcNAc)6 (Man)3 (Asn)1. UDP-N-acetyl-D-glucosamine + G00020 <=> UDP + G00021 (R05991, EC 2.4.1.155). Catalysed by alpha-1,3(6)-mannosylglycoprotein beta-1,6-N-acetyl-glucosaminyltransferase: MGAT5 (104296916); mannosyl alpha-1,6-glycoprotein beta-1,6-N-acetyl-glucosaminyltransferase, isozyme B: MGAT5B (104297903).
(6) (GlcNAc)6 (Man)3 (Asn)1 <=> (GlcNAc)7 (Man)3 (Asn)1. UDP-N-acetyl-D-glucosamine + G00021 <=> UDP + G00022 (R05992, EC 2.4.1.201). Catalysed by alpha-1,3-mannosylglycoprotein beta-1,4-N-acetylglucosaminyltransferase C: MGAT4C (104305179).
(7) From the product of step 2: (GlcNAc)4 (Man)3 (Asn)1 <=> Core fucose. GDP-L-fucose + G00015 <=> GDP + Core fucose (R05988, EC 2.4.1.68). Catalysed by glycoprotein 6-alpha-L-fucosyltransferase: FUT8 (104305569).
(8) Core fucose <=> (Gal)2 (GlcNAc)4 (LFuc)1 (Man)3 (Asn)1. 2 UDP-D-galactose + Core fucose <=> 2 UDP + G00017 (R05989, EC 2.4.1.38). Catalysed by beta-1,4-galactosyltransferase 1: B4GALT1 (104300430); beta-1,4-galactosyltransferase 2: B4GALT2 (104301558); beta-1,4-galactosyltransferase 3: B4GALT3 (104298674).
(9) (Gal)2 (GlcNAc)4 (LFuc)1 (Man)3 (Asn)1 <=> DS 3. 2 CMP-N-acetylneuraminate + G00017 <=> 2 CMP + DS 3 (R05990, EC 2.4.3.1). Catalysed by beta-galactoside alpha-2,6-sialyltransferase (sialyltransferase 1): ST6GAL1 (104304080).

Adenine ribonucleotide degradation, AMP => Urate (module M00958, complete in this genome):
(1) AMP <=> IMP. AMP + H2O <=> IMP + Ammonia (R00181, EC 3.5.4.6). Catalysed by AMP deaminase: AMPD1 (104296296), AMPD2 (104302167), AMPD3 (104304378).
(2) IMP <=> Inosine. IMP + H2O <=> Inosine + Orthophosphate (R01126, EC 3.1.3.5). Catalysed by 5'-nucleotidase: NT5M (104297613), NT5C (104298030), 104303184, 104305992, NT5C2 (104307101), NT5C1A (104307472), NT5C1B (104308283); 5'-nucleotidase: NT5E (104306615).
(3) From the substrate of step 1: AMP <=> Adenosine. AMP + H2O <=> Adenosine + Orthophosphate (R00183, EC 3.1.3.5). Catalysed by 5'-nucleotidase: NT5M, NT5C, 104303184, 104305992, NT5C2, NT5C1A, NT5C1B; 5'-nucleotidase: NT5E.
(4) Adenosine <=> Inosine. Adenosine + H2O <=> Inosine + Ammonia (R01560, EC 3.5.4.4). Catalysed by adenosine deaminase: ADA (104308989); purine-nucleoside/S-methyl-5'-thioadenosine phosphorylase / adenosine deaminase: LACC1 (104306583); adenosine deaminase CECR1: ADA2 (104304693).
(5) Inosine <=> Hypoxanthine. Inosine + Orthophosphate <=> Hypoxanthine + alpha-D-Ribose 1-phosphate (R01863, EC 2.4.2.1). Catalysed by purine-nucleoside phosphorylase: PNP (104298773); purine-nucleoside/S-methyl-5'-thioadenosine phosphorylase / adenosine deaminase: LACC1.
(6) Hypoxanthine <=> Xanthine. Hypoxanthine + NAD+ + H2O <=> Xanthine + NADH + H+ (R01768, EC 1.17.1.4). Catalysed by xanthine dehydrogenase/oxidase: XDH (104309267). Alternatively: Hypoxanthine + Oxygen + H2O <=> Xanthine + Hydrogen peroxide (R01769, EC 1.17.3.2). Catalysed by xanthine dehydrogenase/oxidase: XDH.
(7) Xanthine <=> Urate. Xanthine + NAD+ + H2O <=> Urate + NADH + H+ (R02103, EC 1.17.1.4). Catalysed by xanthine dehydrogenase/oxidase: XDH. Alternatively: Xanthine + H2O + Oxygen <=> Urate + Hydrogen peroxide (R02107, EC 1.17.3.2). Catalysed by xanthine dehydrogenase/oxidase: XDH.

Deoxyribonucleotide biosynthesis, ADP/GDP/CDP/UDP => dATP/dGTP/dCTP/dUTP (module M00053, complete in this genome):
(1) ADP <=> dADP. dADP + Thioredoxin disulfide + H2O <=> Thioredoxin + ADP (R02017, EC 1.17.4.1). Catalysed by ribonucleoside-diphosphate reductase subunit M1: RRM1 (104308962); ribonucleoside-diphosphate reductase subunit M2: RRM2B (104298138), RRM2 (104299656).
(2) dADP <=> dATP. ATP + dADP <=> ADP + dATP (R01137, EC 2.7.4.6). Catalysed by nucleoside-diphosphate kinase: NME6 (104302601), NME3 (104304821), NME7 (104307216), 104310080; adenylate/nucleoside-diphosphate kinase: AK9 (104296632).
